One subsystem of SRR9275364.asm1 (Gibbons-Lab/2021_microbiome_course_data), a genome-scale metabolic model of an organism or community that the file does not name: 8 reactions and 4 genes.
The model file names no subsystems; reactions are grouped by the subsystem or pathway that their identifiers have in BiGG, VMH, KEGG or MetaCyc, so a group may be only a fragment of its pathway.

- Acetyl-CoA + Hexanoyl-CoA (n-C6:0CoA) ⇌ 3-Oxooctanoyl-CoA + CoA in the cytosol. Acetyl-CoA C-acyltransferase (hexanoyl-CoA) (r) (EC 2.3.1.9), no gene assigned.
- Acetyl-CoA + ATP + Bicarbonate → ADP + H+ + Malonyl CoA + Phosphate in the cytosol. Acetyl-CoA carboxylase (EC 6.4.1.2), encoded by k141_0_88 or k141_35_2 or (k141_0_88 and k141_35_2).
- Acyl carrier protein + Malonyl CoA ⇌ CoA + Malonyl-[acyl-carrier protein] in the cytosol. Malonyl-CoA-ACP transacylase (EC 2.3.1.-, 2.3.1.0, 2.3.1.39, 2.3.1.85, 2.3.1.86), encoded by k141_35_1 or (k141_35_1 and k141_57_1).
- Decanoyl-CoA (n-C10:0CoA) + FAD ⇌ Trans-Dec-2-enoyl-CoA + FADH2 in the cytosol. Acyl-CoA dehydrogenase (decanoyl-CoA) (EC 1.3.99.3), no gene assigned.
- FAD + Tetradecanoyl-CoA (n-C14:0CoA) ⇌ FADH2 + Trans-Tetradec-2-enoyl-CoA in the cytosol. Acyl-CoA dehydrogenase (tetradecanoyl-CoA) (EC 1.3.3.6, 1.3.8.7, 1.3.8.8, 1.3.8.9, 1.3.99.-, 1.3.99.3), no gene assigned.
- Tetradecenoyl-CoA (n-C14:1CoA) ⇌ Trans-Tetradec-2-enoyl-CoA in the cytosol. 3-cis-2-trans-enoyl-CoA isomerase (EC 5.3.3.8), no gene assigned.
- FAD + Palmitoyl-CoA (n-C16:0CoA) ⇌ FADH2 + Trans-Hexadec-2-enoyl-CoA in the cytosol. Acyl-CoA dehydrogenase (hexadecanoyl-CoA) (EC 1.3.3.6, 1.3.8.7, 1.3.8.8, 1.3.8.9, 1.3.99.-, 1.3.99.3), no gene assigned.
- Hexadecenoyl-CoA (n-C16:1CoA) ⇌ Trans-Hexadec-2-enoyl-CoA in the cytosol. 3-cis-2-trans-enoyl-CoA isomerase (EC 5.3.3.8), no gene assigned.

Subsystem: Membrane Lipid Metabolism